One subsystem of AGORA2 Burkholderia cenocepacia AU 1054, a genome-scale metabolic model of Burkholderia cenocepacia AU 1054, version 2.01: 16 reactions and 51 genes.

1. 2-Hydroxybutyrate:NAD+ Oxidoreductase, EC 1.1.1.27
   2-Hydroxybutyrate + NAD+ <-> 2-Oxobutanoate + H+ + NADH  (cytosol)
   Genes: BCEN_RS16620

2. 3-Hydroxypropionate Dehydrogenase, EC 1.1.1.59
   3-hydroxypropionate + NAD+ <-> H+ + 3-oxopropanoate + NADH  (cytosol)
   Genes: BCEN_RS01575

3. 3-Oxopropanoate:NADP+ oxidoreductase (decarboxylating, CoA-acetylating)
   CoA + 3-oxopropanoate + NADP+ <-> H+ + Malonyl-CoA + NADPH  (cytosol)
   Genes: asd or BCEN_RS21900

4. Malonyl CoA pyruvate carboxytransferase
   Malonyl-CoA + Pyruvate <-> Acetyl-CoA + Oxaloacetate  (cytosol)
   Genes: BCEN_RS17710 or BLS50_RS29260 or BLS50_RS04360 or BCEN_RS01885

5. 2-Methylcitrate Synthase, EC 2.3.3.5
   H2O + Oxaloacetate + Propanoyl-CoA -> 2-methylcitrate(3-) + CoA + H+  (cytosol)
   Genes: (prpC or BCEN_RS27865 or BCEN_RS26390) or BCEN_RS29775

6. 2-methylcitrate dehydratase, EC 4.2.1.79
   2-methylcitrate(3-) -> (Z)-but-2-ene-1,2,3-tricarboxylate + H2O  (cytosol)
   Genes: (WP_011549344.1 or WP_011548109.1 or BCEN_RS22025) or BCEN_RS26395 or BCEN_RS31965

7. 2-methylisocitrate dehydratase, EC 4.2.1.99
   (Z)-but-2-ene-1,2,3-tricarboxylate + H2O -> (2S,3R)-3-hydroxybutane-1,2,3-tricarboxylate  (cytosol)

8. methylisocitrate lyase, EC 4.1.3.30
   (2S,3R)-3-hydroxybutane-1,2,3-tricarboxylate <-> Pyruvate + Succinate  (cytosol)
   Genes: prpB or BCEN_RS26385

9. S 2 Methyl 3 oxopropanoyl CoA pyruvate carboxyltransferase
   (S)-methylmalonyl-CoA(5-) + Pyruvate <-> Oxaloacetate + Propanoyl-CoA  (cytosol)
   Genes: BCEN_RS17710 or BLS50_RS29260 or BCEN_RS01885 or BLS50_RS04360

10. Phosphate acetyltransferase, EC 2.3.1.8
   phosphate + Propanoyl-CoA -> CoA + Propanoyl phosphate  (cytosol)
   Genes: BCEN_RS17410 or WP_011547279.1

11. Propionate kinase, EC 2.7.2.1
   ADP + Propanoyl phosphate <-> ATP + Propionate  (cytosol)
   Genes: WP_011547280.1 or BCEN_RS17415

12. Acetate Coenzyme A Ligase (ADP-Forming), EC 6.2.1.13
   ATP + CoA + Propionate -> ADP + phosphate + Propanoyl-CoA  (cytosol)
   Genes: (BCEN_RS29035 or WP_011549405.1 or BCEN_RS04135 or BCEN_RS07060 or WP_041489468.1 or BCEN_RS16150 or BCEN_RS16970) and unknown gene

13. Acetoacetyl Coenzyme A:Acetate Coa-Transferase, EC 6.2.1.16
   Acetoacetate + ATP + CoA -> Acetoacetyl-CoA + AMP + Diphosphate  (cytosol)
   Genes: (WP_011548638.1 or BCEN_RS24595 or BCEN_RS24275 or BCEN_RS27790 or BCEN_RS00320 or BLS50_RS06040 or BCEN_RS09690 or BCEN_RS25135 or BCEN_RS05190 or BCEN_RS24890 or WP_041489544.1 or BCEN_RS14695 or BCEN_RS27850 or BCEN_RS14660 or WP_011545750.1 or WP_011545289.1 or BCEN_RS07705) and unknown gene

14. ATP:branched-chain-fatty-acid 1-phosphotransferase
   ATP + H+ + Isobutyrate, 2-Methylpropanoate <-> 2-Methylpropanoyl phosphate + ADP  (cytosol)
   Genes: BLS50_RS14520

15. methylmalonyl-CoA epimerase, EC 5.1.99.1
   (R)-methylmalonyl-CoA(5-) <-> (S)-methylmalonyl-CoA(5-)  (cytosol)
   Genes: BCEN_RS21525

16. (S)-Methylmalonyl-CoA hydrolase
   H2O + (S)-methylmalonyl-CoA(5-) <-> Methylmalonate + CoA + H+  (cytosol)
   Genes: BCEN_RS03010 or BCEN_RS10465

Genes: BCEN_RS16620, BCEN_RS01575, WP_011548638.1, BCEN_RS24595, BCEN_RS24275, BCEN_RS27790, BCEN_RS00320, BLS50_RS06040, BCEN_RS09690, BCEN_RS25135, BCEN_RS05190, BCEN_RS24890, WP_041489544.1, BCEN_RS14695, BCEN_RS27850, BCEN_RS14660, WP_011545750.1, WP_011545289.1, BCEN_RS07705, BCEN_RS29035, WP_011549405.1, BCEN_RS04135, BCEN_RS07060, WP_041489468.1, BCEN_RS16150, BCEN_RS16970, BLS50_RS14520, BCEN_RS17710, BLS50_RS29260, BLS50_RS04360, BCEN_RS01885, WP_011549344.1, WP_011548109.1, BCEN_RS22025, BCEN_RS26395, BCEN_RS31965, prpB, BCEN_RS26385, prpC, BCEN_RS27865, BCEN_RS26390, BCEN_RS29775, BCEN_RS03010, BCEN_RS10465, BCEN_RS21525, asd, BCEN_RS21900, WP_011547280.1, BCEN_RS17415, BCEN_RS17410, WP_011547279.1

Subsystem: Propanoate metabolism